Fatty acid synthesis in Staphylococcus aureus M1142
Subsystem of AGORA2 Staphylococcus aureus M1142, a genome-scale metabolic model of Staphylococcus aureus M1142, version 2.01. It holds 124 reactions and 11 genes.

1. 2-methylpropionyl-ACPmalonyl-[acyl-carrier-protein] C-acyltransferase (decarboxylating) (3OAS2M3), EC 2.3.1.41
   2-methylpropionyl-ACP,isobutyryl-ACP + proton + Malonyl-[acyl-carrier protein] -> 4-methyl-3-oxo-pentanoyl-ACP + acyl carrier protein + Carbon dioxide  (cytosol)
   Genes: WW9_RS05855 and WW9_RS05850
   MetaNetX MNXR47568

2. 4-methyl-3-oxo-pentanoyl-ACPNADP+ oxidoreductase (3OAR4M5), EC 1.1.1.100
   4-methyl-3-oxo-pentanoyl-ACP + proton + Nicotinamide adenine dinucleotide phosphate - reduced <-> 4-methyl-3-hydroxy-pentanoyl-ACP + Nicotinamide adenine dinucleotide phosphate  (cytosol)
   Genes: WW9_RS07350
   MetaNetX MNXR27684

3. 3-methylbutanoyl-ACPmalonyl-[acyl-carrier-protein] C-acyltransferase (decarboxylating) (3OAS3M4), EC 2.3.1.41
   3-methylbutanoyl-ACP,isovaleryl-ACP + proton + Malonyl-[acyl-carrier protein] -> 5-methyl-3-oxo-hexanoyl-ACP + acyl carrier protein + Carbon dioxide  (cytosol)
   Genes: WW9_RS05850 and WW9_RS05855
   MetaNetX MNXR47561

4. 5-methyl-3-oxo-hexanoyl-ACPNADP+ oxidoreductase (3OAR5M6), EC 1.1.1.100
   5-methyl-3-oxo-hexanoyl-ACP + proton + Nicotinamide adenine dinucleotide phosphate - reduced <-> 5-methyl-3-hydroxy-hexanoyl-ACP + Nicotinamide adenine dinucleotide phosphate  (cytosol)
   Genes: WW9_RS07350
   MetaNetX MNXR27659

5. 5-methyl-3-hydroxy-hexanoyl-ACP hydro-lyase (3HAD5M6), EC 4.2.1.59
   5-methyl-3-hydroxy-hexanoyl-ACP -> 5-methyl-trans-hex-2-enoyl-ACP + Water  (cytosol)
   MetaNetX MNXR27660

6. 5-methyl-trans-hex-2-enoyl-ACPNAD+ oxidoreductase (A-specific) (EAR5M6x), EC 1.3.1.9
   5-methyl-trans-hex-2-enoyl-ACP + proton + Nicotinamide adenine dinucleotide - reduced -> 5-methyl-hexanoyl-ACP + Nicotinamide adenine dinucleotide  (cytosol)
   Genes: WW9_RS05975
   MetaNetX MNXR27713

7. 5-methyl-hexanoyl-ACPmalonyl-[acyl-carrier-protein] C-acyltransferase (decarboxylating) (3OAS5M6), EC 2.3.1.41
   5-methyl-hexanoyl-ACP + proton + Malonyl-[acyl-carrier protein] -> 7-methyl-3-oxo-octanoyl-ACP + acyl carrier protein + Carbon dioxide  (cytosol)
   Genes: WW9_RS05855 and WW9_RS05850
   MetaNetX MNXR47562

8. 7-methyl-3-oxo-octanoyl-ACPNADP+ oxidoreductase (3OAR7M8), EC 1.1.1.100
   7-methyl-3-oxo-octanoyl-ACP + proton + Nicotinamide adenine dinucleotide phosphate - reduced <-> 7-methyl-3-hydroxy-octanoyl-ACP + Nicotinamide adenine dinucleotide phosphate  (cytosol)
   Genes: WW9_RS07350
   MetaNetX MNXR27663

9. 7-methyl-3-hydroxy-octanoyl-ACP hydro-lyase (3HAD7M8), EC 4.2.1.59
   7-methyl-3-hydroxy-octanoyl-ACP -> 7-methyl-trans-oct-2-enoyl-ACP + Water  (cytosol)
   MetaNetX MNXR27664

10. 7-methyl-trans-oct-2-enoyl-ACPNAD+ oxidoreductase (A-specific) (EAR7M8x), EC 1.3.1.9
   7-methyl-trans-oct-2-enoyl-ACP + proton + Nicotinamide adenine dinucleotide - reduced -> 7-methyl-octanoyl-ACP + Nicotinamide adenine dinucleotide  (cytosol)
   Genes: WW9_RS05975
   MetaNetX MNXR27714

11. 7-methyl-octanoyl-ACPmalonyl-[acyl-carrier-protein] C-acyltransferase (decarboxylating) (3OAS7M8), EC 2.3.1.41
   7-methyl-octanoyl-ACP + proton + Malonyl-[acyl-carrier protein] -> 9-methyl-3-oxo-decanoyl-ACP + acyl carrier protein + Carbon dioxide  (cytosol)
   Genes: WW9_RS05850 and WW9_RS05855
   MetaNetX MNXR47563

12. 9-methyl-3-oxo-decanoyl-ACPNADP+ oxidoreductase (3OAR9M10), EC 1.1.1.100
   9-methyl-3-oxo-decanoyl-ACP + proton + Nicotinamide adenine dinucleotide phosphate - reduced <-> 9-methyl-3-hydroxy-decanoyl-ACP + Nicotinamide adenine dinucleotide phosphate  (cytosol)
   Genes: WW9_RS07350
   MetaNetX MNXR27667

13. 9-methyl-3-hydroxy-decanoyl-ACP hydro-lyase (3HAD9M10), EC 4.2.1.59
   9-methyl-3-hydroxy-decanoyl-ACP -> 9-methyl-trans-dec-2-enoyl-ACP + Water  (cytosol)
   MetaNetX MNXR27668

14. 9-methyl-trans-dec-2-enoyl-ACPNAD+ oxidoreductase (A-specific) (EAR9M10x), EC 1.3.1.9
   9-methyl-trans-dec-2-enoyl-ACP + proton + Nicotinamide adenine dinucleotide - reduced -> 9-methyl-decanoyl-ACP + Nicotinamide adenine dinucleotide  (cytosol)
   Genes: WW9_RS05975
   MetaNetX MNXR27715

15. 9-methyl-decanoyl-ACPmalonyl-[acyl-carrier-protein] C-acyltransferase (decarboxylating) (3OAS9M10), EC 2.3.1.41
   9-methyl-decanoyl-ACP + proton + Malonyl-[acyl-carrier protein] -> 11-methyl-3-oxo-dodecanoyl-ACP + acyl carrier protein + Carbon dioxide  (cytosol)
   Genes: WW9_RS05855 and WW9_RS05850
   MetaNetX MNXR47564

16. 11-methyl-3-oxo-dodecanoyl-ACPNADP+ oxidoreductase (3OAR11M12), EC 1.1.1.100
   11-methyl-3-oxo-dodecanoyl-ACP + proton + Nicotinamide adenine dinucleotide phosphate - reduced <-> 11-methyl-3-hydroxy-dodecanoyl-ACP + Nicotinamide adenine dinucleotide phosphate  (cytosol)
   Genes: WW9_RS07350
   MetaNetX MNXR27671

17. 11-methyl-3-hydroxy-dodecanoyl-ACP hydro-lyase (3HAD11M12), EC 4.2.1.59
   11-methyl-3-hydroxy-dodecanoyl-ACP -> 11-methyl-trans-dodec-2-enoyl-ACP + Water  (cytosol)
   MetaNetX MNXR27672

18. 11-methyl-trans-dodec-2-enoyl-ACPNAD+ oxidoreductase (A-specific) (EAR11M12x), EC 1.3.1.9
   11-methyl-trans-dodec-2-enoyl-ACP + proton + Nicotinamide adenine dinucleotide - reduced -> 11-methyl-dodecanoyl-ACP + Nicotinamide adenine dinucleotide  (cytosol)
   Genes: WW9_RS05975
   MetaNetX MNXR27716

19. 11-methyl-dodecanoyl-ACPmalonyl-[acyl-carrier-protein] C-acyltransferase (decarboxylating) (3OAS11M12), EC 2.3.1.41
   11-methyl-dodecanoyl-ACP + proton + Malonyl-[acyl-carrier protein] -> 13-methyl-3-oxo-tetra-decanoyl-ACP + acyl carrier protein + Carbon dioxide  (cytosol)
   Genes: WW9_RS05855 and WW9_RS05850
   MetaNetX MNXR47565

20. 13-methyl-3-oxo-tetra-decanoyl-ACPNADP+ oxidoreductase (3OAR13M14), EC 1.1.1.100
   13-methyl-3-oxo-tetra-decanoyl-ACP + proton + Nicotinamide adenine dinucleotide phosphate - reduced <-> 13-methyl-3-hydroxy-tetra-decanoyl-ACP + Nicotinamide adenine dinucleotide phosphate  (cytosol)
   Genes: WW9_RS07350
   MetaNetX MNXR27675

21. 13-methyl-3-hydroxy-tetra-decanoyl-ACP hydro-lyase (3HAD13M14), EC 4.2.1.59
   13-methyl-3-hydroxy-tetra-decanoyl-ACP -> 13-methyl-trans-tetra-dec-2-enoyl-ACP + Water  (cytosol)
   MetaNetX MNXR27676

22. 13-methyl-trans-tetra-dec-2-enoyl-ACPNAD+ oxidoreductase (A-specific) (EAR13M14x), EC 1.3.1.9
   13-methyl-trans-tetra-dec-2-enoyl-ACP + proton + Nicotinamide adenine dinucleotide - reduced -> 13-methyl-tetra-decanoyl-ACP + Nicotinamide adenine dinucleotide  (cytosol)
   Genes: WW9_RS05975
   MetaNetX MNXR27717

23. 13-methyl-tetra-decanoyl-ACPmalonyl-[acyl-carrier-protein] C-acyltransferase (decarboxylating) (3OAS13M14), EC 2.3.1.41
   13-methyl-tetra-decanoyl-ACP + proton + Malonyl-[acyl-carrier protein] -> 15-methyl-3-oxo-hexa-decanoyl-ACP + acyl carrier protein + Carbon dioxide  (cytosol)
   Genes: WW9_RS05850 and WW9_RS05855
   MetaNetX MNXR47566

24. 15-methyl-3-oxo-hexa-decanoyl-ACPNADP+ oxidoreductase (3OAR15M16), EC 1.1.1.100
   15-methyl-3-oxo-hexa-decanoyl-ACP + proton + Nicotinamide adenine dinucleotide phosphate - reduced <-> 15-methyl-3-hydroxy-hexa-decanoyl-ACP + Nicotinamide adenine dinucleotide phosphate  (cytosol)
   Genes: WW9_RS07350
   MetaNetX MNXR27679

25. 15-methyl-3-hydroxy-hexa-decanoyl-ACP hydro-lyase (3HAD15M16), EC 4.2.1.59
   15-methyl-3-hydroxy-hexa-decanoyl-ACP -> 15-methyl-trans-hexa-dec-2-enoyl-ACP + Water  (cytosol)
   MetaNetX MNXR27680

26. 15-methyl-trans-hexa-dec-2-enoyl-ACPNAD+ oxidoreductase (A-specific) (EAR15M16x), EC 1.3.1.9
   15-methyl-trans-hexa-dec-2-enoyl-ACP + proton + Nicotinamide adenine dinucleotide - reduced -> 15-methyl-hexa-decanoyl-ACP + Nicotinamide adenine dinucleotide  (cytosol)
   Genes: WW9_RS05975
   MetaNetX MNXR27718

27. 4-methyl-3-oxo-hexanoyl-ACPmalonyl-[acyl-carrier-protein] C-acyltransferase (decarboxylating) (3OAS4M3O6), EC 2.3.1.41
   2-methylbutanoyl-ACP,2-methylbutyryl-ACP + proton + Malonyl-[acyl-carrier protein] -> 4-methyl-3-oxo-hexanoyl-ACP + acyl carrier protein + Carbon dioxide  (cytosol)
   Genes: WW9_RS05855 and WW9_RS05850
   MetaNetX MNXR47554

28. 4-methyl-3-oxo-hexanoyl-ACPNADP+ oxidoreductase (3OAR4M6), EC 1.1.1.100
   4-methyl-3-oxo-hexanoyl-ACP + proton + Nicotinamide adenine dinucleotide phosphate - reduced <-> 4-methyl-3-hydroxy-hexanoyl-ACP + Nicotinamide adenine dinucleotide phosphate  (cytosol)
   Genes: WW9_RS07350
   MetaNetX MNXR27634

29. 4-methyl-3-hydroxy-hexanoyl-ACP hydro-lyase (3HAD4M6), EC 4.2.1.59
   4-methyl-3-hydroxy-hexanoyl-ACP -> 4-methyl-trans-hex-2-enoyl-ACP + Water  (cytosol)
   MetaNetX MNXR27635

30. 4-methyl-trans-hex-2-enoyl-ACPNAD+ oxidoreductase (A-specific) (EAR4M6x), EC 1.3.1.9
   4-methyl-trans-hex-2-enoyl-ACP + proton + Nicotinamide adenine dinucleotide - reduced -> 4-methyl-hexanoyl-ACP + Nicotinamide adenine dinucleotide  (cytosol)
   Genes: WW9_RS05975
   MetaNetX MNXR27707

31. 4-methyl-hexanoyl-ACPmalonyl-[acyl-carrier-protein] C-acyltransferase (decarboxylating) (3OAS4M6), EC 2.3.1.41
   4-methyl-hexanoyl-ACP + proton + Malonyl-[acyl-carrier protein] -> 6-methyl-3-oxo-octanoyl-ACP + acyl carrier protein + Carbon dioxide  (cytosol)
   Genes: WW9_RS05850 and WW9_RS05855
   MetaNetX MNXR47555

32. 6-methyl-3-oxo-octanoyl-ACPNADP+ oxidoreductase (3OAR6M8), EC 1.1.1.100
   6-methyl-3-oxo-octanoyl-ACP + proton + Nicotinamide adenine dinucleotide phosphate - reduced <-> 6-methyl-3-hydroxy-octanoyl-ACP + Nicotinamide adenine dinucleotide phosphate  (cytosol)
   Genes: WW9_RS07350
   MetaNetX MNXR27638

33. 6-methyl-3-hydroxy-octanoyl-ACP hydro-lyase (3HAD6M8), EC 4.2.1.59
   6-methyl-3-hydroxy-octanoyl-ACP -> 6-methyl-trans-oct-2-enoyl-ACP + Water  (cytosol)
   MetaNetX MNXR27639

34. 6-methyl-trans-oct-2-enoyl-ACPNAD+ oxidoreductase (A-specific) (EAR6M8x), EC 1.3.1.9
   6-methyl-trans-oct-2-enoyl-ACP + proton + Nicotinamide adenine dinucleotide - reduced -> 6-methyl-octanoyl-ACP + Nicotinamide adenine dinucleotide  (cytosol)
   Genes: WW9_RS05975
   MetaNetX MNXR27708

35. 6-methyl-octanoyl-ACPmalonyl-[acyl-carrier-protein] C-acyltransferase (decarboxylating) (3OAS6M8), EC 2.3.1.41
   6-methyl-octanoyl-ACP + proton + Malonyl-[acyl-carrier protein] -> 8-methyl-3-oxo-decanoyl-ACP + acyl carrier protein + Carbon dioxide  (cytosol)
   Genes: WW9_RS05855 and WW9_RS05850
   MetaNetX MNXR47556

36. 8-methyl-3-oxo-decanoyl-ACPNADP+ oxidoreductase (3OAR8M10), EC 1.1.1.100
   8-methyl-3-oxo-decanoyl-ACP + proton + Nicotinamide adenine dinucleotide phosphate - reduced <-> 8-methyl-3-hydroxy-decanoyl-ACP + Nicotinamide adenine dinucleotide phosphate  (cytosol)
   Genes: WW9_RS07350
   MetaNetX MNXR27642

37. 8-methyl-3-hydroxy-decanoyl-ACP hydro-lyase (3HAD8M10), EC 4.2.1.59
   8-methyl-3-hydroxy-decanoyl-ACP -> 8-methyl-trans-dec-2-enoyl-ACP + Water  (cytosol)
   MetaNetX MNXR27643

38. 8-methyl-trans-dec-2-enoyl-ACPNAD+ oxidoreductase (A-specific) (EAR8M10x), EC 1.3.1.9
   8-methyl-trans-dec-2-enoyl-ACP + proton + Nicotinamide adenine dinucleotide - reduced -> 8-methyl-decanoyl-ACP + Nicotinamide adenine dinucleotide  (cytosol)
   Genes: WW9_RS05975
   MetaNetX MNXR27709

39. 8-methyl-decanoyl-ACPmalonyl-[acyl-carrier-protein] C-acyltransferase (decarboxylating) (3OAS8M10), EC 2.3.1.41
   8-methyl-decanoyl-ACP + proton + Malonyl-[acyl-carrier protein] -> 10-methyl-3-oxo-dodecanoyl-ACP + acyl carrier protein + Carbon dioxide  (cytosol)
   Genes: WW9_RS05850 and WW9_RS05855
   MetaNetX MNXR47557

40. 10-methyl-3-oxo-dodecanoyl-ACPNADP+ oxidoreductase (3OAR10M12), EC 1.1.1.100
   10-methyl-3-oxo-dodecanoyl-ACP + proton + Nicotinamide adenine dinucleotide phosphate - reduced <-> 10-methyl-3-hydroxy-dodecanoyl-ACP + Nicotinamide adenine dinucleotide phosphate  (cytosol)
   Genes: WW9_RS07350
   MetaNetX MNXR27646

41. 10-methyl-3-hydroxy-dodecanoyl-ACP hydro-lyase (3HAD10M12), EC 4.2.1.59
   10-methyl-3-hydroxy-dodecanoyl-ACP -> 10-methyl-trans-dodec-2-enoyl-ACP + Water  (cytosol)
   MetaNetX MNXR27647

42. 10-methyl-trans-dodec-2-enoyl-ACPNAD+ oxidoreductase (A-specific) (EAR10M12x), EC 1.3.1.9
   10-methyl-trans-dodec-2-enoyl-ACP + proton + Nicotinamide adenine dinucleotide - reduced -> 10-methyl-dodecanoyl-ACP + Nicotinamide adenine dinucleotide  (cytosol)
   Genes: WW9_RS05975
   MetaNetX MNXR27710

43. 10-methyl-dodecanoyl-ACPmalonyl-[acyl-carrier-protein] C-acyltransferase (decarboxylating) (3OAS10M12), EC 2.3.1.41
   10-methyl-dodecanoyl-ACP + proton + Malonyl-[acyl-carrier protein] -> 12-methyl-3-oxo-tetra-decanoyl-ACP + acyl carrier protein + Carbon dioxide  (cytosol)
   Genes: WW9_RS05855 and WW9_RS05850
   MetaNetX MNXR47558

44. 12-methyl-3-oxo-tetra-decanoyl-ACPNADP+ oxidoreductase (3OAR12M14), EC 1.1.1.100
   12-methyl-3-oxo-tetra-decanoyl-ACP + proton + Nicotinamide adenine dinucleotide phosphate - reduced <-> 12-methyl-3-hydroxy-tetra-decanoyl-ACP + Nicotinamide adenine dinucleotide phosphate  (cytosol)
   Genes: WW9_RS07350
   MetaNetX MNXR27650

45. 12-methyl-3-hydroxy-tetra-decanoyl-ACP hydro-lyase (3HAD12M14), EC 4.2.1.59
   12-methyl-3-hydroxy-tetra-decanoyl-ACP -> 12-methyl-trans-tetra-dec-2-enoyl-ACP + Water  (cytosol)
   MetaNetX MNXR27651

46. 12-methyl-trans-tetra-dec-2-enoyl-ACPNAD+ oxidoreductase (A-specific) (EAR12M14x), EC 1.3.1.9
   12-methyl-trans-tetra-dec-2-enoyl-ACP + proton + Nicotinamide adenine dinucleotide - reduced -> 12-methyl-tetra-decanoyl-ACP + Nicotinamide adenine dinucleotide  (cytosol)
   Genes: WW9_RS05975
   MetaNetX MNXR27711

47. 12-methyl-tetra-decanoyl-ACPmalonyl-[acyl-carrier-protein] C-acyltransferase (decarboxylating) (3OAS12M14), EC 2.3.1.41
   12-methyl-tetra-decanoyl-ACP + proton + Malonyl-[acyl-carrier protein] -> 14-methyl-3-oxo-hexa-decanoyl-ACP + acyl carrier protein + Carbon dioxide  (cytosol)
   Genes: WW9_RS05850 and WW9_RS05855
   MetaNetX MNXR47559

48. 14-methyl-3-oxo-hexa-decanoyl-ACPNADP+ oxidoreductase (3OAR14M16), EC 1.1.1.100
   14-methyl-3-oxo-hexa-decanoyl-ACP + proton + Nicotinamide adenine dinucleotide phosphate - reduced <-> 14-methyl-3-hydroxy-hexa-decanoyl-ACP + Nicotinamide adenine dinucleotide phosphate  (cytosol)
   Genes: WW9_RS07350
   MetaNetX MNXR27654

49. 14-methyl-3-hydroxy-hexa-decanoyl-ACP hydro-lyase (3HAD14M16), EC 4.2.1.59
   14-methyl-3-hydroxy-hexa-decanoyl-ACP -> 14-methyl-trans-hexa-dec-2-enoyl-ACP + Water  (cytosol)
   MetaNetX MNXR27655

50. 14-methyl-trans-hexa-dec-2-enoyl-ACPNAD+ oxidoreductase (A-specific) (EAR14M16x), EC 1.3.1.9
   14-methyl-trans-hexa-dec-2-enoyl-ACP + proton + Nicotinamide adenine dinucleotide - reduced -> 14-methyl-hexa-decanoyl-ACP + Nicotinamide adenine dinucleotide  (cytosol)
   Genes: WW9_RS05975
   MetaNetX MNXR27712

51. acyl-CoA dehydrogenase (octanoyl-CoA), reversed (ACOAD3rev), EC 1.3.8.7, 1.3.8.8
   proton + Nicotinamide adenine dinucleotide - reduced + trans-Oct-2-enoyl-CoA -> Nicotinamide adenine dinucleotide + Octanoyl-CoA (n-C8:0CoA)  (cytosol)
   Genes: WW9_RS15500 or WW9_RS12570
   MetaNetX MNXR415

52. acyl-CoA dehydrogenase (decanoyl-CoA), reversed (ACOAD4rev), EC 1.3.8.7, 1.3.8.8
   trans-Dec-2-enoyl-CoA + proton + Nicotinamide adenine dinucleotide - reduced -> Decanoyl-CoA (n-C10:0CoA) + Nicotinamide adenine dinucleotide  (cytosol)
   Genes: WW9_RS15500 or WW9_RS12570
   MetaNetX MNXR417

53. acyl-CoA dehydrogenase (dodecanoyl-CoA), reversed (ACOAD5rev), EC 1.3.8.7, 1.3.8.8
   trans-Dodec-2-enoyl-CoA + proton + Nicotinamide adenine dinucleotide - reduced -> Dodecanoyl-CoA (n-C12:0CoA) + Nicotinamide adenine dinucleotide  (cytosol)
   Genes: WW9_RS12570 or WW9_RS15500
   MetaNetX MNXR419

54. acyl-CoA dehydrogenase (tetradecanoyl-CoA), reversed (ACOAD6rev), EC 1.3.8.7, 1.3.8.8
   proton + Nicotinamide adenine dinucleotide - reduced + trans-Tetradec-2-enoyl-CoA -> Nicotinamide adenine dinucleotide + Tetradecanoyl-CoA (n-C14:0CoA)  (cytosol)
   Genes: WW9_RS15500 or WW9_RS12570
   MetaNetX MNXR421

55. acyl-CoA dehydrogenase (hexadecanoyl-CoA), irreversible (ACOAD7i), EC 1.3.8.7, 1.3.8.8
   proton + trans-Hexadec-2-enoyl-CoA + Nicotinamide adenine dinucleotide - reduced -> Nicotinamide adenine dinucleotide + Palmitoyl-CoA (n-C16:0CoA)  (cytosol)
   Genes: WW9_RS15500 or WW9_RS12570
   MetaNetX MNXR423

56. 10-methyl-trans-undec-2-enoyl-ACPNAD+ oxidoreductase (A-specific) (EAR10M11x), EC 1.3.1.9
   10-methyl-trans-undec-2-enoyl-ACP + proton + Nicotinamide adenine dinucleotide - reduced -> 10-methyl-undecanoyl-ACP + Nicotinamide adenine dinucleotide  (cytosol)
   Genes: WW9_RS05975
   MetaNetX MNXR27722

57. 10-methyl-undecanoyl-ACPmalonyl-[acyl-carrier-protein] C-acyltransferase (decarboxylating) (3OAS10M11), EC 2.3.1.41
   10-methyl-undecanoyl-ACP + proton + Malonyl-[acyl-carrier protein] -> 12-methyl-3-oxo-tridecanoyl-ACP + acyl carrier protein + Carbon dioxide  (cytosol)
   Genes: WW9_RS05850 and WW9_RS05855
   MetaNetX MNXR47572

58. 12-methyl-3-oxo-tridecanoyl-ACPNADP+ oxidoreductase (3OAR12M13), EC 1.1.1.100
   12-methyl-3-oxo-tridecanoyl-ACP + proton + Nicotinamide adenine dinucleotide phosphate - reduced <-> 12-methyl-3-hydroxy-tridecanoyl-ACP + Nicotinamide adenine dinucleotide phosphate  (cytosol)
   Genes: WW9_RS07350
   MetaNetX MNXR27700

59. 12-methyl-trans-tridec-2-enoyl-ACPNAD+ oxidoreductase (A-specific) (EAR12M13x), EC 1.3.1.9
   12-methyl-trans-tridec-2-enoyl-ACP + proton + Nicotinamide adenine dinucleotide - reduced -> 12-methyl-tridecanoyl-ACP + Nicotinamide adenine dinucleotide  (cytosol)
   Genes: WW9_RS05975
   MetaNetX MNXR27723

60. 12-methyl-tridecanoyl-ACPmalonyl-[acyl-carrier-protein] C-acyltransferase (decarboxylating) (3OAS12M13), EC 2.3.1.41
   12-methyl-tridecanoyl-ACP + proton + Malonyl-[acyl-carrier protein] -> 14-methyl-3-oxo-pentadecanoyl-ACP + acyl carrier protein + Carbon dioxide  (cytosol)
   Genes: WW9_RS05855 and WW9_RS05850
   MetaNetX MNXR47573

61. 14-methyl-3-oxo-pentadecanoyl-ACPNADP+ oxidoreductase (3OAR14M15), EC 1.1.1.100
   14-methyl-3-oxo-pentadecanoyl-ACP + proton + Nicotinamide adenine dinucleotide phosphate - reduced <-> 14-methyl-3-hydroxy-pentadecanoyl-ACP + Nicotinamide adenine dinucleotide phosphate  (cytosol)
   Genes: WW9_RS07350
   MetaNetX MNXR27704

62. 14-methyl-trans-pentadec-2-enoyl-ACPNAD+ oxidoreductase (A-specific) (EAR14M15x), EC 1.3.1.9
   14-methyl-trans-pentadec-2-enoyl-ACP + proton + Nicotinamide adenine dinucleotide - reduced -> 14-methyl-pentadecanoyl-ACP + Nicotinamide adenine dinucleotide  (cytosol)
   Genes: WW9_RS05975
   MetaNetX MNXR27724

63. 4-methyl-trans-pent-2-enoyl-ACPNAD+ oxidoreductase (A-specific) (EAR4M5x), EC 1.3.1.9
   4-methyl-trans-pent-2-enoyl-ACP + proton + Nicotinamide adenine dinucleotide - reduced -> 4-methyl-pentanoyl-ACP + Nicotinamide adenine dinucleotide  (cytosol)
   Genes: WW9_RS05975
   MetaNetX MNXR27719

64. 4-methyl-pentanoyl-ACPmalonyl-[acyl-carrier-protein] C-acyltransferase (decarboxylating) (3OAS4M5), EC 2.3.1.41
   4-methyl-pentanoyl-ACP + proton + Malonyl-[acyl-carrier protein] -> 6-methyl-3-oxo-heptanoyl-ACP + acyl carrier protein + Carbon dioxide  (cytosol)
   Genes: WW9_RS05855 and WW9_RS05850
   MetaNetX MNXR47569

65. 6-methyl-3-oxo-heptanoyl-ACPNADP+ oxidoreductase (3OAR6M7), EC 1.1.1.100
   6-methyl-3-oxo-heptanoyl-ACP + proton + Nicotinamide adenine dinucleotide phosphate - reduced <-> 6-methyl-3-hydroxy-heptanoyl-ACP + Nicotinamide adenine dinucleotide phosphate  (cytosol)
   Genes: WW9_RS07350
   MetaNetX MNXR27688

66. 6-methyl-trans-hept-2-enoyl-ACPNAD+ oxidoreductase (A-specific) (EAR6M7x), EC 1.3.1.9
   6-methyl-trans-hept-2-enoyl-ACP + proton + Nicotinamide adenine dinucleotide - reduced -> 6-methyl-heptanoyl-ACP + Nicotinamide adenine dinucleotide  (cytosol)
   Genes: WW9_RS05975
   MetaNetX MNXR27720

67. 6-methyl-heptanoyl-ACPmalonyl-[acyl-carrier-protein] C-acyltransferase (decarboxylating) (3OAS6M7), EC 2.3.1.41
   6-methyl-heptanoyl-ACP + proton + Malonyl-[acyl-carrier protein] -> 8-methyl-3-oxo-nonanoyl-ACP + acyl carrier protein + Carbon dioxide  (cytosol)
   Genes: WW9_RS05850 and WW9_RS05855
   MetaNetX MNXR47570

68. 8-methyl-3-oxo-nonanoyl-ACPNADP+ oxidoreductase (3OAR8M9), EC 1.1.1.100
   8-methyl-3-oxo-nonanoyl-ACP + proton + Nicotinamide adenine dinucleotide phosphate - reduced <-> 8-methyl-3-hydroxy-nonanoyl-ACP + Nicotinamide adenine dinucleotide phosphate  (cytosol)
   Genes: WW9_RS07350
   MetaNetX MNXR27692

69. 8-methyl-trans-non-2-enoyl-ACPNAD+ oxidoreductase (A-specific) (EAR8M9x), EC 1.3.1.9
   8-methyl-trans-non-2-enoyl-ACP + proton + Nicotinamide adenine dinucleotide - reduced -> 8-methyl-nonanoyl-ACP + Nicotinamide adenine dinucleotide  (cytosol)
   Genes: WW9_RS05975
   MetaNetX MNXR27721

70. 8-methyl-nonanoyl-ACPmalonyl-[acyl-carrier-protein] C-acyltransferase (decarboxylating) (3OAS8M9), EC 2.3.1.41
   8-methyl-nonanoyl-ACP + proton + Malonyl-[acyl-carrier protein] -> 10-methyl-3-oxo-undecanoyl-ACP + acyl carrier protein + Carbon dioxide  (cytosol)
   Genes: WW9_RS05850 and WW9_RS05855
   MetaNetX MNXR47571

71. 10-methyl-3-oxo-undecanoyl-ACPNADP+ oxidoreductase (3OAR10M11), EC 1.1.1.100
   10-methyl-3-oxo-undecanoyl-ACP + proton + Nicotinamide adenine dinucleotide phosphate - reduced <-> 10-methyl-3-hydroxy-undecanoyl-ACP + Nicotinamide adenine dinucleotide phosphate  (cytosol)
   Genes: WW9_RS07350
   MetaNetX MNXR27696

72. 2-Methylprop-2-enoyl-CoA (2-Methylbut-2-enoyl-CoA) (ECOAH9), EC 4.2.1.17
   2-methylcrotonoyl-CoA(4-) + Water <-> (2S,3S)-3-hydroxy-2-methylbutanoyl-CoA(4-)  (cytosol)
   Genes: WW9_RS15775
   MetaNetX MNXR1873

73. 3-hydroxyacyl-CoA dehydrogenase (2-Methylacetoacetyl-CoA) (HACD9), EC 1.1.1.35
   (2S,3S)-3-hydroxy-2-methylbutanoyl-CoA(4-) + Nicotinamide adenine dinucleotide <-> 2-methylacetoacetyl-CoA(4-) + proton + Nicotinamide adenine dinucleotide - reduced  (cytosol)
   Genes: WW9_RS15775 and (WW9_RS12875 or WW9_RS15775)
   MetaNetX MNXR2909

74. Fatty-Acid- Coenzyme A Ligase (Tetradecanoate) (FACOAL140i), EC 6.2.1.3
   ATP + Coenzyme A + tetradecanoate (n-C14:0) -> AMP + Diphosphate + Tetradecanoyl-CoA (n-C14:0CoA)  (cytosol)
   Genes: WW9_RS04295 or WW9_RS15520 or WW9_RS15785

75. C160 Fatty Acid Activation (FACOAL160i), EC 6.2.1.3
   ATP + Coenzyme A + Hexadecanoate (n-C16:0) -> AMP + Palmitoyl-CoA (n-C16:0CoA) + Diphosphate  (cytosol)
   Genes: WW9_RS04295 or WW9_RS15785 or WW9_RS15520

76. Fatty-Acid- Coenzyme A Ligase (Hexadecenoate) (FACOAL161)
   ATP + Coenzyme A + Hexadecenoate (n-C16:1) <-> AMP + Hexadecenoyl-CoA (n-C16:1CoA) + Diphosphate  (cytosol)
   Genes: WW9_RS15785 or WW9_RS15520 or WW9_RS04295
   MetaNetX MNXR99156

77. C180 Fatty Acid Activation (FACOAL180i), EC 6.2.1.3
   ATP + Coenzyme A + octadecanoate (n-C18:0) -> AMP + Diphosphate + Stearoyl-CoA (n-C18:0CoA)  (cytosol)
   Genes: WW9_RS15520 or WW9_RS15785 or WW9_RS04295

78. C181 Fatty Acid Activation (FACOAL181i), EC 6.2.1.3
   ATP + Coenzyme A + octadecenoate (n-C18:1) -> AMP + Octadecenoyl-CoA (n-C18:1CoA) + Diphosphate  (cytosol)
   Genes: WW9_RS04295 or WW9_RS15785 or WW9_RS15520

79. fatty-acid--CoA ligase (ANTEISO15) (FACOALAI15), EC 6.2.1.3
   ATP + Coenzyme A + Fatty acid (Anteiso-C15:0) <-> fa4coa,Anteiso-C15:0 CoA Anteisopentadecanoyl-CoA + AMP + Diphosphate  (cytosol)
   Genes: WW9_RS15520 or WW9_RS15785 or WW9_RS04295
   MetaNetX MNXR27602

80. fatty-acid--CoA ligase (ANTEISO17) (FACOALAI17), EC 6.2.1.3
   ATP + Coenzyme A + Fatty acid (Anteiso-C17:0) <-> fa12coa,Anteiso-C17:0 CoA Anteisoheptadecanoyl-CoA + AMP + Diphosphate  (cytosol)
   Genes: WW9_RS15785 or WW9_RS15520 or WW9_RS04295
   MetaNetX MNXR27605

81. fatty-acid--CoA ligase (ISO14) (FACOALI14), EC 6.2.1.3
   ATP + Coenzyme A + Fatty acid (Iso-C14:0) <-> AMP + fa1coa,Iso-C14:0 CoA Isotetradecanoyl-CoA + Diphosphate  (cytosol)
   Genes: WW9_RS15785 or WW9_RS15520 or WW9_RS04295
   MetaNetX MNXR27601

82. fatty-acid--CoA ligase (ISO15) (FACOALI15), EC 6.2.1.3
   ATP + Coenzyme A + Fatty acid (Iso-C15:0) <-> AMP + fa3coa,Iso-C15:0 CoA Isopentadecanoyl-CoA + Diphosphate  (cytosol)
   Genes: WW9_RS04295 or WW9_RS15785 or WW9_RS15520
   MetaNetX MNXR27603

83. fatty-acid--CoA ligase (ISO16) (FACOALI16), EC 6.2.1.3
   ATP + Coenzyme A + Fatty acid (iso-C16:0) <-> AMP + fa6coa,Iso-C16:0 CoA Isohexadecanoyl-CoA + Diphosphate  (cytosol)
   Genes: WW9_RS04295 or WW9_RS15520 or WW9_RS15785
   MetaNetX MNXR27604

84. fatty-acid--CoA ligase (ISO17) (FACOALI17), EC 6.2.1.3
   ATP + Coenzyme A + Fatty acid (Iso-C17:0) <-> AMP + fa11coa, Iso-C17:0 CoA Isoheptadecanoyl-CoA + Diphosphate  (cytosol)
   Genes: WW9_RS15785 or WW9_RS15520 or WW9_RS04295
   MetaNetX MNXR27606

85. 3-hydroxyacyl-CoA dehydrogenase (acetoacetyl-CoA) (HACD1), EC 1.1.1.35
   Acetoacetyl-CoA + proton + Nicotinamide adenine dinucleotide - reduced <-> (S)-3-hydroxybutanoyl-CoA(4-) + Nicotinamide adenine dinucleotide  (cytosol)
   Genes: (WW9_RS15775 or WW9_RS12875) and WW9_RS15775
   MetaNetX MNXR2899

86. 3-hydroxyacyl-CoA dehydrogenase (3-oxohexanoyl-CoA) (HACD2), EC 1.1.1.35
   3-Oxohexanoyl-CoA + proton + Nicotinamide adenine dinucleotide - reduced <-> (S)-3-Hydroxyhexanoyl-CoA + Nicotinamide adenine dinucleotide  (cytosol)
   Genes: (WW9_RS15775 or WW9_RS12875) and WW9_RS15775
   MetaNetX MNXR2901

87. 3-hydroxyacyl-CoA dehydrogenase (3-oxooctanoyl-CoA) (HACD3), EC 1.1.1.35
   3-Oxooctanoyl-CoA + proton + Nicotinamide adenine dinucleotide - reduced <-> (S)-3-Hydroxyoctanoyl-CoA + Nicotinamide adenine dinucleotide  (cytosol)
   Genes: WW9_RS15775 and (WW9_RS15775 or WW9_RS12875)
   MetaNetX MNXR2902

88. 3-hydroxyacyl-CoA dehydrogenase (3-oxodecanoyl-CoA) (HACD4), EC 1.1.1.35
   3-Oxodecanoyl-CoA + proton + Nicotinamide adenine dinucleotide - reduced <-> (S)-3-Hydroxydecanoyl-CoA + Nicotinamide adenine dinucleotide  (cytosol)
   Genes: (WW9_RS12875 or WW9_RS15775) and WW9_RS15775
   MetaNetX MNXR2903

89. 3-hydroxyacyl-CoA dehydrogenase (3-oxododecanoyl-CoA) (HACD5), EC 1.1.1.35
   3-Oxododecanoyl-CoA + proton + Nicotinamide adenine dinucleotide - reduced <-> (S)-3-Hydroxydodecanoyl-CoA + Nicotinamide adenine dinucleotide  (cytosol)
   Genes: (WW9_RS15775 or WW9_RS12875) and WW9_RS15775
   MetaNetX MNXR2904

90. 3-hydroxyacyl-CoA dehydrogenase (3-oxotetradecanoyl-CoA) (HACD6), EC 1.1.1.35
   3-Oxotetradecanoyl-CoA + proton + Nicotinamide adenine dinucleotide - reduced <-> (S)-3-Hydroxytetradecanoyl-CoA + Nicotinamide adenine dinucleotide  (cytosol)
   Genes: (WW9_RS12875 or WW9_RS15775) and WW9_RS15775
   MetaNetX MNXR2905

91. 3-hydroxyacyl-CoA dehydrogenase (3-oxohexadecanoyl-CoA) (HACD7), EC 1.1.1.35
   3-oxopalmitoyl-CoA(4-) + proton + Nicotinamide adenine dinucleotide - reduced <-> (S)-3-Hydroxyhexadecanoyl-CoA + Nicotinamide adenine dinucleotide  (cytosol)
   Genes: WW9_RS15775 and (WW9_RS15775 or WW9_RS12875)
   MetaNetX MNXR2906

92. 3-hydroxyadipyl-CoA dehydrogenase (NADH) (HADPCOADH3), EC 1.1.1.35
   (3S)-3-Hydroxyadipyl-CoA + Nicotinamide adenine dinucleotide -> proton + Nicotinamide adenine dinucleotide - reduced + 3-Oxoadipyl-CoA  (cytosol)
   Genes: WW9_RS15775 and (WW9_RS12875 or WW9_RS15775)
   MetaNetX MNXR60328

93. beta-ketoacyl-ACP synthase (KAS14), EC 2.3.1.41
   Acetyl-ACP + proton + Malonyl-[acyl-carrier protein] -> acyl carrier protein + Acetoacetyl-ACP + Carbon dioxide  (cytosol)
   Genes: WW9_RS05850 and WW9_RS05855
   MetaNetX MNXR83172

94. 3-oxoacyl-[acyl-carrier-protein] reductase (n-C4:0) (3OAR40), EC 1.1.1.100
   Acetoacetyl-ACP + proton + Nicotinamide adenine dinucleotide phosphate - reduced <-> (3R)-3-Hydroxyacyl-[acyl-carrier protein] + Nicotinamide adenine dinucleotide phosphate  (cytosol)
   Genes: WW9_RS07350
   MetaNetX MNXR74285

95. 3-hydroxyacyl-[acyl-carrier-protein] dehydratase (n-C4:0) (3HAD40), EC 4.2.1.59
   (3R)-3-Hydroxyacyl-[acyl-carrier protein] -> But-2-enoyl-[acyl-carrier protein] + Water  (cytosol)
   MetaNetX MNXR71008

96. enoyl-[acyl-carrier-protein] reductase (NADH) (n-C4:0) (EAR40x), EC 1.3.1.9
   But-2-enoyl-[acyl-carrier protein] + proton + Nicotinamide adenine dinucleotide - reduced -> Butyryl-ACP (n-C4:0ACP) + Nicotinamide adenine dinucleotide  (cytosol)
   Genes: WW9_RS05975

97. 3-oxoacyl-[acyl-carrier-protein] synthase (n-C6:0) (3OAS60), EC 2.3.1.41
   Butyryl-ACP (n-C4:0ACP) + proton + Malonyl-[acyl-carrier protein] -> 3-Oxohexanoyl-[acyl-carrier protein] + acyl carrier protein + Carbon dioxide  (cytosol)
   Genes: WW9_RS05850 and WW9_RS05855
   MetaNetX MNXR81385

98. 3-oxoacyl-[acyl-carrier-protein] reductase (n-C6:0) (3OAR60), EC 1.1.1.100
   3-Oxohexanoyl-[acyl-carrier protein] + proton + Nicotinamide adenine dinucleotide phosphate - reduced <-> (R)-3-Hydroxyhexanoyl-[acyl-carrier protein] + Nicotinamide adenine dinucleotide phosphate  (cytosol)
   Genes: WW9_RS07350
   MetaNetX MNXR68190

99. 3-hydroxyacyl-[acyl-carrier-protein] dehydratase (n-C6:0) (3HAD60), EC 4.2.1.59
   (R)-3-Hydroxyhexanoyl-[acyl-carrier protein] -> Water + trans-Hex-2-enoyl-[acyl-carrier protein]  (cytosol)
   MetaNetX MNXR68177

100. enoyl-[acyl-carrier-protein] reductase (NADH) (n-C6:0) (EAR60x), EC 1.3.1.9
   proton + Nicotinamide adenine dinucleotide - reduced + trans-Hex-2-enoyl-[acyl-carrier protein] -> Hexanoyl-ACP (n-C6:0ACP) + Nicotinamide adenine dinucleotide  (cytosol)
   Genes: WW9_RS05975
   MetaNetX MNXR68780

101. 3-oxoacyl-[acyl-carrier-protein] synthase (n-C8:0) (3OAS80), EC 2.3.1.41
   proton + Hexanoyl-ACP (n-C6:0ACP) + Malonyl-[acyl-carrier protein] -> 3-Oxooctanoyl-[acyl-carrier protein] + acyl carrier protein + Carbon dioxide  (cytosol)
   Genes: WW9_RS05855 and WW9_RS05850
   MetaNetX MNXR81386

102. 3-oxoacyl-[acyl-carrier-protein] reductase (n-C8:0) (3OAR80), EC 1.1.1.100
   3-Oxooctanoyl-[acyl-carrier protein] + proton + Nicotinamide adenine dinucleotide phosphate - reduced <-> (R)-3-Hydroxyoctanoyl-[acyl-carrier protein] + Nicotinamide adenine dinucleotide phosphate  (cytosol)
   Genes: WW9_RS07350
   MetaNetX MNXR68191

103. 3-hydroxyacyl-[acyl-carrier-protein] dehydratase (n-C8:0) (3HAD80), EC 4.2.1.59
   (R)-3-Hydroxyoctanoyl-[acyl-carrier protein] -> Water + trans-Oct-2-enoyl-[acyl-carrier protein]  (cytosol)
   MetaNetX MNXR68178

104. enoyl-[acyl-carrier-protein] reductase (NADH) (n-C8:0) (EAR80x), EC 1.3.1.9
   proton + Nicotinamide adenine dinucleotide - reduced + trans-Oct-2-enoyl-[acyl-carrier protein] -> Nicotinamide adenine dinucleotide + Octanoyl-ACP (n-C8:0ACP)  (cytosol)
   Genes: WW9_RS05975
   MetaNetX MNXR68782

105. 3-oxoacyl-[acyl-carrier-protein] synthase (n-C10:0) (3OAS100), EC 2.3.1.41
   proton + Malonyl-[acyl-carrier protein] + Octanoyl-ACP (n-C8:0ACP) -> 3-Oxodecanoyl-[acyl-carrier protein] + acyl carrier protein + Carbon dioxide  (cytosol)
   Genes: WW9_RS05850 and WW9_RS05855
   MetaNetX MNXR81380

106. 3-oxoacyl-[acyl-carrier-protein] reductase (n-C10:0) (3OAR100), EC 1.1.1.100
   3-Oxodecanoyl-[acyl-carrier protein] + proton + Nicotinamide adenine dinucleotide phosphate - reduced <-> (R)-3-Hydroxydecanoyl-[acyl-carrier protein] + Nicotinamide adenine dinucleotide phosphate  (cytosol)
   Genes: WW9_RS07350
   MetaNetX MNXR68183

107. 3-hydroxyacyl-[acyl-carrier-protein] dehydratase (n-C10:0) (3HAD100), EC 4.2.1.59
   (R)-3-Hydroxydecanoyl-[acyl-carrier protein] -> Water + trans-Dec-2-enoyl-[acyl-carrier protein]  (cytosol)
   MetaNetX MNXR68167

108. enoyl-[acyl-carrier-protein] reductase (NADH) (n-C10:0) (EAR100x), EC 1.3.1.9
   proton + Nicotinamide adenine dinucleotide - reduced + trans-Dec-2-enoyl-[acyl-carrier protein] -> Decanoyl-ACP (n-C10:0ACP) + Nicotinamide adenine dinucleotide  (cytosol)
   Genes: WW9_RS05975
   MetaNetX MNXR68768

109. 3-oxoacyl-[acyl-carrier-protein] synthase (n-C12:0) (3OAS120), EC 2.3.1.41
   Decanoyl-ACP (n-C10:0ACP) + proton + Malonyl-[acyl-carrier protein] -> 3-Oxododecanoyl-[acyl-carrier protein] + acyl carrier protein + Carbon dioxide  (cytosol)
   Genes: WW9_RS05855 and WW9_RS05850
   MetaNetX MNXR81381

110. 3-oxoacyl-[acyl-carrier-protein] reductase (n-C12:0) (3OAR120), EC 1.1.1.100
   3-Oxododecanoyl-[acyl-carrier protein] + proton + Nicotinamide adenine dinucleotide phosphate - reduced <-> (R)-3-Hydroxydodecanoyl-[acyl-carrier protein] + Nicotinamide adenine dinucleotide phosphate  (cytosol)
   Genes: WW9_RS07350
   MetaNetX MNXR68184

111. 3-hydroxyacyl-[acyl-carrier-protein] dehydratase (n-C12:0) (3HAD120), EC 4.2.1.59
   (R)-3-Hydroxydodecanoyl-[acyl-carrier protein] -> Water + trans-Dodec-2-enoyl-[acyl-carrier protein]  (cytosol)
   MetaNetX MNXR68168

112. enoyl-[acyl-carrier-protein] reductase (NADH) (n-C12:0) (EAR120x), EC 1.3.1.9
   proton + Nicotinamide adenine dinucleotide - reduced + trans-Dodec-2-enoyl-[acyl-carrier protein] -> Dodecanoyl-ACP (n-C12:0ACP) + Nicotinamide adenine dinucleotide  (cytosol)
   Genes: WW9_RS05975
   MetaNetX MNXR68770

113. 3-oxoacyl-[acyl-carrier-protein] synthase (n-C14:0) (3OAS140), EC 2.3.1.41
   Dodecanoyl-ACP (n-C12:0ACP) + proton + Malonyl-[acyl-carrier protein] -> 3-Oxotetradecanoyl-[acyl-carrier protein] + acyl carrier protein + Carbon dioxide  (cytosol)
   Genes: WW9_RS05850 and WW9_RS05855
   MetaNetX MNXR81382

114. 3-oxoacyl-[acyl-carrier-protein] reductase (n-C14:0) (3OAR140), EC 1.1.1.100
   3-Oxotetradecanoyl-[acyl-carrier protein] + proton + Nicotinamide adenine dinucleotide phosphate - reduced <-> (R)-3-Hydroxytetradecanoyl-[acyl-carrier protein] + Nicotinamide adenine dinucleotide phosphate  (cytosol)
   Genes: WW9_RS07350
   MetaNetX MNXR68185

115. 3-hydroxyacyl-[acyl-carrier-protein] dehydratase (n-C14:0) (3HAD140), EC 4.2.1.59
   (R)-3-Hydroxytetradecanoyl-[acyl-carrier protein] -> Water + trans-Tetradec-2-enoyl-[acyl-carrier protein]  (cytosol)
   MetaNetX MNXR68170

116. enoyl-[acyl-carrier-protein] reductase (NADH) (n-C14:0) (EAR140x), EC 1.3.1.9
   proton + Nicotinamide adenine dinucleotide - reduced + trans-Tetradec-2-enoyl-[acyl-carrier protein] -> Myristoyl-ACP (n-C14:0ACP) + Nicotinamide adenine dinucleotide  (cytosol)
   Genes: WW9_RS05975
   MetaNetX MNXR68773

117. 3-oxoacyl-[acyl-carrier-protein] synthase (n-C16:0) (3OAS160), EC 2.3.1.41
   proton + Malonyl-[acyl-carrier protein] + Myristoyl-ACP (n-C14:0ACP) -> 3-Oxohexadecanoyl-[acyl-carrier protein] + acyl carrier protein + Carbon dioxide  (cytosol)
   Genes: WW9_RS05855 and WW9_RS05850
   MetaNetX MNXR81383

118. 3-oxoacyl-[acyl-carrier-protein] reductase (n-C16:0) (3OAR160), EC 1.1.1.100
   3-Oxohexadecanoyl-[acyl-carrier protein] + proton + Nicotinamide adenine dinucleotide phosphate - reduced <-> R-3-hydroxypalmitoyl-[acyl-carrier protein] + Nicotinamide adenine dinucleotide phosphate  (cytosol)
   Genes: WW9_RS07350
   MetaNetX MNXR68186

119. 3-hydroxyacyl-[acyl-carrier-protein] dehydratase (n-C16:0) (3HAD160), EC 4.2.1.59
   R-3-hydroxypalmitoyl-[acyl-carrier protein] -> Water + trans-Hexadec-2-enoyl-[acyl-carrier protein]  (cytosol)
   MetaNetX MNXR68172

120. enoyl-[acyl-carrier-protein] reductase (NADH) (n-C16:0) (EAR160x), EC 1.3.1.9
   proton + Nicotinamide adenine dinucleotide - reduced + trans-Hexadec-2-enoyl-[acyl-carrier protein] -> Nicotinamide adenine dinucleotide + Palmitoyl-ACP (n-C16:0ACP)  (cytosol)
   Genes: WW9_RS05975
   MetaNetX MNXR74372

121. 3-oxoacyl-[acyl-carrier-protein] synthase (n-C18:0) (3OAS180), EC 2.3.1.41
   proton + Malonyl-[acyl-carrier protein] + Palmitoyl-ACP (n-C16:0ACP) -> 3-Oxooctadecanoyl-[acyl-carrier protein] + acyl carrier protein + Carbon dioxide  (cytosol)
   Genes: WW9_RS05855 and WW9_RS05850
   MetaNetX MNXR79893

122. 3-oxoacyl-[acyl-carrier-protein] reductase (n-C18:0) (3OAR180), EC 1.1.1.100
   3-Oxooctadecanoyl-[acyl-carrier protein] + proton + Nicotinamide adenine dinucleotide phosphate - reduced <-> (R)-3-Hydroxyoctadecanoyl-[acyl-carrier protein] + Nicotinamide adenine dinucleotide phosphate  (cytosol)
   Genes: WW9_RS07350
   MetaNetX MNXR27735

123. 3-hydroxyacyl-[acyl-carrier-protein] dehydratase (n-C18:0) (3HAD180), EC 4.2.1.59
   (R)-3-Hydroxyoctadecanoyl-[acyl-carrier protein] -> Water + trans-octadec-2-enoyl-[acyl-carrier protein]  (cytosol)
   MetaNetX MNXR27736

124. enoyl-[acyl-carrier-protein] reductase (NADH) (n-C18:0) (EAR180x), EC 1.3.1.9
   proton + Nicotinamide adenine dinucleotide - reduced + trans-octadec-2-enoyl-[acyl-carrier protein] -> Nicotinamide adenine dinucleotide + Octadecanoyl-ACP (n-C18:0ACP)  (cytosol)
   Genes: WW9_RS05975
   MetaNetX MNXR27738